# Phenylalanine metabolism - Flavobacterium psychrophilum v4-33
KEGG pathway fpk00360
Organism: Flavobacterium psychrophilum v4-33 (Prokaryotes > Bacteria > Bacteroidota > Flavobacterium)
The steps and any description are KEGG's general ones. This genome's genes are matched to them by orthology.
Class: Metabolism > Amino acid metabolism

## Reactions
Phenylacetic acid => Phenylacetyl-CoA. ATP + Phenylacetic acid + CoA <=> AMP + Diphosphate + Phenylacetyl-CoA (R02539, EC 6.2.1.30). Catalysed by phenylacetate-CoA ligase: IA06_11105.
Phenylacetyl-CoA => 2-(1,2-Epoxy-1,2-dihydrophenyl)acetyl-CoA. Phenylacetyl-CoA + Oxygen + NADPH + H+ <=> 2-(1,2-Epoxy-1,2-dihydrophenyl)acetyl-CoA + H2O + NADP+ (R09838, EC 1.14.13.149). Catalysed by ring-1,2-phenylacetyl-CoA epoxidase subunit PaaE: IA06_12205.
(3S)-3-Hydroxyadipyl-CoA => 3-Oxoadipyl-CoA. (3S)-3-Hydroxyadipyl-CoA + NAD+ <=> 3-Oxoadipyl-CoA + NADH + H+ (R06941, EC 1.1.1.157). Catalysed by 3-hydroxybutyryl-CoA dehydrogenase: IA06_04635, IA06_09280.
Phenylpyruvate <=> L-Phenylalanine. L-Phenylalanine + 2-Oxoglutarate <=> Phenylpyruvate + L-Glutamate (R00694, EC 2.6.1.1, 2.6.1.9). Catalysed by aspartate aminotransferase: IA06_02000, IA06_08150; histidinol-phosphate aminotransferase: IA06_04450.
Phenylpyruvate => 2-Hydroxyphenylacetate. Phenylpyruvate + Oxygen <=> 2-Hydroxyphenylacetate + CO2 (R01372, EC 1.13.11.27). Catalysed by 4-hydroxyphenylpyruvate dioxygenase: IA06_01040.
L-Phenylalanine => 2-Phenylacetamide. L-Phenylalanine + Oxygen <=> 2-Phenylacetamide + CO2 (R00698, EC 1.11.1.21). Catalysed by catalase-peroxidase: IA06_08330.
L-Phenylalanine => L-Tyrosine. Tetrahydrobiopterin + L-Phenylalanine + Oxygen <=> Dihydrobiopterin + L-Tyrosine + H2O (R01795, EC 1.14.16.1). Catalysed by phenylalanine-4-hydroxylase: IA06_09510.
